Primary bile acid biosynthesis in Ruminiclostridium papyrosolvens DSM 2782
Subsystem of Ruminiclostridium_3 (cgj-tang/MAMBO_MCMC_run), a genome-scale metabolic model of Ruminiclostridium papyrosolvens DSM 2782. It holds 4 reactions and 5 genes.
The model file names no subsystems; reactions are grouped by the subsystem or pathway that their identifiers have in BiGG, VMH, KEGG or MetaCyc, so a group may be only a fragment of its pathway.

reaction | equation | compartment | EC | gene rule | PMID
rxn02796_c0: chenodeoxycholoyltaurine amidohydrolase | H2O + Taurochenodeoxycholate ⇌ Taurine + Chenodiol | cytosol_0 | 3.5.1.24, 3.5.1.74 | (fig|588581.3.peg.3285) or (fig|588581.3.peg.1138) or (fig|588581.3.peg.1076) or (fig|588581.3.peg.1537) or (fig|588581.3.peg.3003) | -
rxn02015_c0: Taurocholate amidohydrolase | H2O + Taurocholate ⇌ Taurine + Cholate | cytosol_0 | 3.5.1.24 | (fig|588581.3.peg.3003) or (fig|588581.3.peg.1537) or (fig|588581.3.peg.1076) or (fig|588581.3.peg.1138) or (fig|588581.3.peg.3285) | -
rxn04068_c0: Glycocholate amidohydrolase | H2O + Glycocholate ⇌ Glycine + Cholate | cytosol_0 | 3.5.1.24 | (fig|588581.3.peg.3285) or (fig|588581.3.peg.1138) or (fig|588581.3.peg.1076) or (fig|588581.3.peg.1537) or (fig|588581.3.peg.3003) | -
rxn02795_c0: Glycochenodeoxycholate amidohydrolase | H2O + Glycochenodeoxycholate ⇌ Glycine + Chenodiol | cytosol_0 | 3.5.1.24 | (fig|588581.3.peg.3003) or (fig|588581.3.peg.1537) or (fig|588581.3.peg.1076) or (fig|588581.3.peg.1138) or (fig|588581.3.peg.3285) | -